# Degradation of aromatic compounds - Bacillus subtilis subsp. subtilis OH 131.1
KEGG pathway bsus01220
Organism: Bacillus subtilis subsp. subtilis OH 131.1 (Prokaryotes > Bacteria > Bacilli > Bacillus)
Genes are placed on KEGG's reference pathway by orthology. The organism may not use every step.
Class: Pathway map

Reactions
  Catechol => 2-Hydroxymuconate semialdehyde. Catechol + Oxygen <=> 2-Hydroxymuconate semialdehyde (R00816, EC 1.13.11.2). Catalysed by catechol 2,3-dioxygenase: Q433_04635.
  2-Hydroxymuconate <=> gamma-Oxalocrotonate (R03966, EC 5.3.2.6). Catalysed by 4-oxalocrotonate tautomerase: Q433_20660.
  4-Methylcatechol => 2-Hydroxy-5-methyl-cis,cis-muconic semialdehyde. 4-Methylcatechol + Oxygen <=> 2-Hydroxy-5-methyl-cis,cis-muconic semialdehyde (R05295, EC 1.13.11.2). Catalysed by catechol 2,3-dioxygenase: Q433_04635.
  2-Hydroxy-5-methyl-cis,cis-muconate <=> 2-Oxo-5-methyl-cis-muconate (R05389, EC 5.3.2.6). Catalysed by 4-oxalocrotonate tautomerase: Q433_20660.
  2-Carboxy-2,5-dihydro-5-oxofuran-2-acetate => 2-Oxo-2,3-dihydrofuran-5-acetate. 2-Carboxy-2,5-dihydro-5-oxofuran-2-acetate <=> 2-Oxo-2,3-dihydrofuran-5-acetate + CO2 (R03470, EC 4.1.1.44). Catalysed by 4-carboxymuconolactone decarboxylase: Q433_21190.
  2,3-Dihydroxytoluene => 2-Hydroxy-6-keto-2,4-heptadienoate. 2,3-Dihydroxytoluene + Oxygen <=> 2-Hydroxy-6-keto-2,4-heptadienoate (R04089, EC 1.13.11.2). Catalysed by catechol 2,3-dioxygenase: Q433_04635.
  Phenol => 4-Hydroxybenzoate. 4-Hydroxybenzoate <=> Phenol + CO2 (R01238, EC 4.1.1.61). Catalysed by vanillate/4-hydroxybenzoate decarboxylase subunit C: Q433_02170; flavin prenyltransferase: Q433_02165; vanillate/4-hydroxybenzoate decarboxylase subunit D: Q433_02175.
  4-Hydroxyphenylacetate => 3,4-Dihydroxyphenylacetate. 4-Hydroxyphenylacetate + Oxygen + NADH + H+ <=> 3,4-Dihydroxyphenylacetate + NAD+ + H2O (R02698, EC 1.14.14.9). Catalysed by 4-hydroxyphenylacetate 3-monooxygenase: Q433_11010.
  3-Vinylcatechol => 2-Hydroxy-6-oxoocta-2,4,7-trienoate. 3-Vinylcatechol + Oxygen <=> 2-Hydroxy-6-oxoocta-2,4,7-trienoate (R05404, EC 1.13.11.2). Catalysed by catechol 2,3-dioxygenase: Q433_04635.
  1-Hydroxymethylnaphthalene => 1-Naphthaldehyde. 1-Hydroxymethylnaphthalene + NAD+ <=> 1-Naphthaldehyde + NADH + H+ (R06917, EC 1.1.1.1). Catalysed by S-(hydroxymethyl)glutathione dehydrogenase / alcohol dehydrogenase: Q433_14505.
  (2-Naphthyl)methanol => 2-Naphthaldehyde. (2-Naphthyl)methanol + NAD+ <=> 2-Naphthaldehyde + NADH + H+ (R06927, EC 1.1.1.1). Catalysed by S-(hydroxymethyl)glutathione dehydrogenase / alcohol dehydrogenase: Q433_14505.
